One subsystem of AGORA2 Enterococcus faecalis B1921, a genome-scale metabolic model of Enterococcus faecalis B1921, version 2.01: 24 reactions and 10 genes.

- chorismate -> 4-hydroxybenzoate + Pyruvate in the cytosol. Chorismate pyruvate lyase (EC 4.1.3.40), no gene assigned.
- 4-hydroxybenzoate + all-trans-Octaprenyl diphosphate -> 3-Octaprenyl-4-hydroxybenzoate + Diphosphate in the cytosol. Hydroxybenzoate octaprenyltransferase (EC 2.5.1.39), no gene assigned.
- 3-Octaprenyl-4-hydroxybenzoate + H+ -> 2-Octaprenylphenol + CO2 in the cytosol. Octaprenyl-hydroxybenzoate decarboxylase (EC 4.1.1.-), no gene assigned.
- 2-Octaprenylphenol + 2 ATP + 3 H2O + NAD+ -> 2-Octaprenyl-6-hydroxyphenol + 2 ADP + 3 H+ + NADH + 2 phosphate in the cytosol. 2-Octaprenylphenol hydroxylase (anaerobic), no gene assigned.
- 2-Octaprenyl-6-hydroxyphenol + S-Adenosyl-L-methionine -> 2-Octaprenyl-6-methoxyphenol + S-Adenosyl-L-homocysteine + H+ in the cytosol. 2-octaprenyl-6-hydroxyphenol methylase (EC 2.1.1.222, 2.1.1.64), no gene assigned.
- 2-Octaprenyl-6-methoxyphenol + 2 ATP + 3 H2O + NAD+ -> 2-Octaprenyl-6-methoxy-1,4-benzoquinol + 2 ADP + 3 H+ + NADH + 2 phosphate in the cytosol. 2-octaprenyl-6-methoxyphenol hydroxylase (anaerobic) (EC 1.14.13.-), no gene assigned.
- 2-Octaprenyl-6-methoxy-1,4-benzoquinol + S-Adenosyl-L-methionine -> 2-Octaprenyl-3-methyl-6-methoxy- 1,4-benzoquinol + S-Adenosyl-L-homocysteine + H+ in the cytosol. 2-Octaprenyl-6-methoxy-benzoquinol methylase (EC 2.1.1.201), no gene assigned.
- 2-Octaprenyl-3-methyl-6-methoxy- 1,4-benzoquinol + 2 ATP + 3 H2O + NAD+ -> 2-Octaprenyl-3-methyl-5-hydroxy-6-methoxy-1,4-benzoquinol + 2 ADP + 3 H+ + NADH + 2 phosphate in the cytosol. 2-Octaprenyl-3-methyl-6-methoxy-1,4-benzoquinol hydroxylase (anaerobic) (EC 1.14.13.-), no gene assigned.
- 2-Octaprenyl-3-methyl-5-hydroxy-6-methoxy-1,4-benzoquinol + S-Adenosyl-L-methionine -> S-Adenosyl-L-homocysteine + H+ + Ubiquinol-8 in the cytosol. 3-Dimethylubiquinonol 3-methyltransferase (EC 2.1.1.64), no gene assigned.
- S-Adenosyl-L-homocysteine + Menaquinol 7 + NADP+ -> 2-Demethylmenaquinone 7 + S-Adenosyl-L-methionine + NADPH in the cytosol. S-adenosylmethione,2-demthylmenaquinone methyltransferase (menaquinone 7), no gene assigned.
- 2-Demethylmenaquinone 7 + CO2 + NADH + Diphosphate -> 1,4-Dihydroxy-2-naphthoate + all-trans-Heptaprenyl diphosphate + NAD+ in the cytosol. 1,4-dihydroxy-2-naphthoate polyprenyltransferase (EC 2.5.1.74), no gene assigned.
- 1,4-Dihydroxy-2-naphthoate + all-trans-Octaprenyl diphosphate -> 2-Demethylmenaquinone 8 + CO2 + H+ + Diphosphate in the cytosol. 1,4-dihydroxy-2-naphthoate octaprenyltransferase, encoded by 1157382.3.1797.peg.
- 2-Demethylmenaquinone 8 + S-Adenosyl-L-methionine <-> S-Adenosyl-L-homocysteine + H+ + Menaquinone 8 in the cytosol. S-adenosylmethione:2-demthylmenaquinone methyltransferase (menaquinone 8), no gene assigned.
- 1,4-Dihydroxy-2-naphthoate + H+ + all-trans-Octaprenyl diphosphate -> 2-Demethylmenaquinol 8 + CO2 + Diphosphate in the cytosol. 1,4-dihydroxy-2-naphthoate octaprenyltransferase (EC 2.5.1.74), no gene assigned.
- 2-Demethylmenaquinol 8 + S-Adenosyl-L-methionine -> S-Adenosyl-L-homocysteine + H+ + Menaquinol 8 in the cytosol. S-adenosylmethione:2-demthylmenaquinole methyltransferase (menaquinone 8) (EC 2.1.1.163), no gene assigned.
- 2-Oxoglutarate + H+ + Isochorismate <-> 2-Succinyl-6-hydroxy-2,4-cyclohexadiene-1-carboxylate + CO2 + Pyruvate in the cytosol. 2 succinyl 6 hydroxy 2 4 cyclohexadiene 1 carboxylate synthase (EC 4.2.99.20, 2.2.1.9), no gene assigned.
- 2-Succinyl-6-hydroxy-2,4-cyclohexadiene-1-carboxylate -> H2O + o-Succinylbenzoate in the cytosol. O-succinylbenzoate-CoA synthase (EC 4.2.1.-), encoded by 1157382.3.372.peg or 1157382.3.758.peg.
- ATP + CoA + o-Succinylbenzoate -> AMP + Diphosphate + O-Succinylbenzoyl-CoA in the cytosol. o-succinylbenzoate-CoA ligase (EC 6.2.1.26), encoded by 1157382.3.368.peg.
- H+ + O-Succinylbenzoyl-CoA -> 1,4-Dihydroxy-2-naphthoyl-CoA + H2O in the cytosol. 1,4-dihydroxy-2-naphthoyl-CoA synthase, encoded by SO7_RS05430.
- 1,4-Dihydroxy-2-naphthoyl-CoA + H2O -> CoA + 1,4-Dihydroxy-2-naphthoate + H+ in the cytosol. 1,4-dihydroxy-2-naphthoyl-CoA hydrolase, encoded by 1157382.3.366.peg.
- O-Succinylbenzoyl-CoA -> CoA + 1,4-Dihydroxy-2-naphthoate in the cytosol. naphthoate synthase (EC 4.1.3.36), encoded by 1157382.3.367.peg.
- chorismate <-> Isochorismate in the cytosol. isochorismate synthase (EC 5.4.99.6), encoded by 1157382.3.369.peg.
- 2-Oxoglutarate + H+ + Isochorismate -> 2-Succinyl-5-enolpyruvyl-6-hydroxy-3-cyclohexene-1-carboxylate + CO2 in the cytosol. 2-succinyl-5-enolpyruvyl-6-hydroxy-3-cyclohexene-1-carboxylic-acid synthase (EC 2.2.1.9), encoded by 1157382.3.370.peg.
- 2-Succinyl-5-enolpyruvyl-6-hydroxy-3-cyclohexene-1-carboxylate -> 2-Succinyl-6-hydroxy-2,4-cyclohexadiene-1-carboxylate + Pyruvate in the cytosol. 2-succinyl-6-hydroxy-2,4-cyclohexadiene-1-carboxylate synthase (EC 4.2.99.20), encoded by 1157382.3.371.peg.

Genes: 1157382.3.1797.peg, SO7_RS05430, 1157382.3.369.peg, 1157382.3.366.peg, 1157382.3.367.peg, 1157382.3.370.peg, 1157382.3.371.peg, 1157382.3.368.peg, 1157382.3.372.peg, 1157382.3.758.peg

Subsystem: Ubiquinone and other terpenoid-quinone biosynthesis